Pathway: Metabolic pathways - Wansuia hejianensis (part 1 of 6)
KEGG pathway whj01100
Organism: Wansuia hejianensis (Prokaryotes > Bacteria > Clostridia > Wansuia)
Projected from a reference pathway through KEGG orthologs, so not all of it need apply to this organism.
Class: Pathway map

Fatty acid biosynthesis, elongation (module M00083, complete in this genome):
(1) Acetyl-[acyl-carrier protein] + Malonyl-[acyl-carrier protein] <=> Acetoacetyl-[acp]. Acetyl-[acyl-carrier protein] + Malonyl-[acyl-carrier protein] <=> Acetoacetyl-[acp] + CO2 + Acyl-carrier protein (R04355, EC 2.3.1.179). Catalysed by 3-oxoacyl-[acyl-carrier-protein] synthase II: fabF (H9Q79_06290).
(2) Acetoacetyl-[acp] <=> (3R)-3-Hydroxybutanoyl-[acyl-carrier protein]. (3R)-3-Hydroxybutanoyl-[acyl-carrier protein] + NADP+ <=> Acetoacetyl-[acp] + NADPH + H+ (R04533, EC 1.1.1.100). Catalysed by 3-oxoacyl-[acyl-carrier protein] reductase: fabG (H9Q79_06295), H9Q79_08695.
(3) (3R)-3-Hydroxybutanoyl-[acyl-carrier protein] <=> But-2-enoyl-[acyl-carrier protein]. (3R)-3-Hydroxybutanoyl-[acyl-carrier protein] <=> But-2-enoyl-[acyl-carrier protein] + H2O (R04428, EC 4.2.1.59). Catalysed by 3-hydroxyacyl-[acyl-carrier-protein] dehydratase: fabZ (H9Q79_06280).
(4) But-2-enoyl-[acyl-carrier protein] <=> Butyryl-[acp]. Butyryl-[acp] + NAD+ <=> But-2-enoyl-[acyl-carrier protein] + NADH + H+ (R04429, EC 1.3.1.9). Catalysed by enoyl-[acyl-carrier protein] reductase II: fabK (H9Q79_06305).
(5) Butyryl-[acp] + Malonyl-[acyl-carrier protein] <=> 3-Oxohexanoyl-[acp]. Butyryl-[acp] + Malonyl-[acyl-carrier protein] <=> 3-Oxohexanoyl-[acp] + CO2 + Acyl-carrier protein (R04952, EC 2.3.1.179). Catalysed by 3-oxoacyl-[acyl-carrier-protein] synthase II: fabF.
(6) 3-Oxohexanoyl-[acp] <=> (3R)-3-Hydroxyhexanoyl-[acyl-carrier protein]. (3R)-3-Hydroxyhexanoyl-[acyl-carrier protein] + NADP+ <=> 3-Oxohexanoyl-[acp] + NADPH + H+ (R04953, EC 1.1.1.100). Catalysed by 3-oxoacyl-[acyl-carrier protein] reductase: fabG, H9Q79_08695.
(7) (3R)-3-Hydroxyhexanoyl-[acyl-carrier protein] <=> trans-Hex-2-enoyl-[acp]. (3R)-3-Hydroxyhexanoyl-[acyl-carrier protein] <=> trans-Hex-2-enoyl-[acp] + H2O (R04954, EC 4.2.1.59). Catalysed by 3-hydroxyacyl-[acyl-carrier-protein] dehydratase: fabZ.
(8) trans-Hex-2-enoyl-[acp] <=> Hexanoyl-[acp]. Hexanoyl-[acp] + NAD+ <=> trans-Hex-2-enoyl-[acp] + NADH + H+ (R04955, EC 1.3.1.9). Catalysed by enoyl-[acyl-carrier protein] reductase II: fabK.
(9) Hexanoyl-[acp] + Malonyl-[acyl-carrier protein] <=> 3-Oxooctanoyl-[acp]. Hexanoyl-[acp] + Malonyl-[acyl-carrier protein] <=> 3-Oxooctanoyl-[acp] + CO2 + Acyl-carrier protein (R04957, EC 2.3.1.179). Catalysed by 3-oxoacyl-[acyl-carrier-protein] synthase II: fabF.
(10) 3-Oxooctanoyl-[acp] <=> (3R)-3-Hydroxyoctanoyl-[acyl-carrier protein]. (3R)-3-Hydroxyoctanoyl-[acyl-carrier protein] + NADP+ <=> 3-Oxooctanoyl-[acp] + NADPH + H+ (R04536, EC 1.1.1.100). Catalysed by 3-oxoacyl-[acyl-carrier protein] reductase: fabG, H9Q79_08695.
(11) (3R)-3-Hydroxyoctanoyl-[acyl-carrier protein] <=> trans-Oct-2-enoyl-[acp]. (3R)-3-Hydroxyoctanoyl-[acyl-carrier protein] <=> trans-Oct-2-enoyl-[acp] + H2O (R04537, EC 4.2.1.59). Catalysed by 3-hydroxyacyl-[acyl-carrier-protein] dehydratase: fabZ.
(12) trans-Oct-2-enoyl-[acp] <=> Octanoyl-[acp]. Octanoyl-[acp] + NAD+ <=> trans-Oct-2-enoyl-[acp] + NADH + H+ (R04958, EC 1.3.1.9). Catalysed by enoyl-[acyl-carrier protein] reductase II: fabK.
(13) Octanoyl-[acp] + Malonyl-[acyl-carrier protein] <=> 3-Oxodecanoyl-[acp]. Octanoyl-[acp] + Malonyl-[acyl-carrier protein] <=> 3-Oxodecanoyl-[acp] + CO2 + Acyl-carrier protein (R04960, EC 2.3.1.179). Catalysed by 3-oxoacyl-[acyl-carrier-protein] synthase II: fabF.
(14) 3-Oxodecanoyl-[acp] <=> (3R)-3-Hydroxydecanoyl-[acyl-carrier protein]. (3R)-3-Hydroxydecanoyl-[acyl-carrier protein] + NADP+ <=> 3-Oxodecanoyl-[acp] + NADPH (R04534, EC 1.1.1.100). Catalysed by 3-oxoacyl-[acyl-carrier protein] reductase: fabG, H9Q79_08695.
(15) (3R)-3-Hydroxydecanoyl-[acyl-carrier protein] <=> trans-Dec-2-enoyl-[acp]. (3R)-3-Hydroxydecanoyl-[acyl-carrier protein] <=> trans-Dec-2-enoyl-[acp] + H2O (R04535, EC 4.2.1.59). Catalysed by 3-hydroxyacyl-[acyl-carrier-protein] dehydratase: fabZ.
(16) trans-Dec-2-enoyl-[acp] <=> Decanoyl-[acp]. Decanoyl-[acp] + NAD+ <=> trans-Dec-2-enoyl-[acp] + NADH + H+ (R04961, EC 1.3.1.9). Catalysed by enoyl-[acyl-carrier protein] reductase II: fabK.
(17) Decanoyl-[acp] + Malonyl-[acyl-carrier protein] <=> 3-Oxododecanoyl-[acp]. Decanoyl-[acp] + Malonyl-[acyl-carrier protein] <=> 3-Oxododecanoyl-[acp] + CO2 + Acyl-carrier protein (R04963, EC 2.3.1.179). Catalysed by 3-oxoacyl-[acyl-carrier-protein] synthase II: fabF.
(18) 3-Oxododecanoyl-[acp] <=> (3R)-3-Hydroxydodecanoyl-[acyl-carrier protein]. (3R)-3-Hydroxydodecanoyl-[acyl-carrier protein] + NADP+ <=> 3-Oxododecanoyl-[acp] + NADPH + H+ (R04964, EC 1.1.1.100). Catalysed by 3-oxoacyl-[acyl-carrier protein] reductase: fabG, H9Q79_08695.
(19) (3R)-3-Hydroxydodecanoyl-[acyl-carrier protein] <=> trans-Dodec-2-enoyl-[acp]. (3R)-3-Hydroxydodecanoyl-[acyl-carrier protein] <=> trans-Dodec-2-enoyl-[acp] + H2O (R04965, EC 4.2.1.59). Catalysed by 3-hydroxyacyl-[acyl-carrier-protein] dehydratase: fabZ.
(20) trans-Dodec-2-enoyl-[acp] <=> Dodecanoyl-[acyl-carrier protein]. Dodecanoyl-[acyl-carrier protein] + NAD+ <=> trans-Dodec-2-enoyl-[acp] + NADH + H+ (R04724, EC 1.3.1.9). Catalysed by enoyl-[acyl-carrier protein] reductase II: fabK.
(21) Dodecanoyl-[acyl-carrier protein] + Malonyl-[acyl-carrier protein] <=> 3-Oxotetradecanoyl-[acp]. Dodecanoyl-[acyl-carrier protein] + Malonyl-[acyl-carrier protein] <=> 3-Oxotetradecanoyl-[acp] + CO2 + Acyl-carrier protein (R04726, EC 2.3.1.179). Catalysed by 3-oxoacyl-[acyl-carrier-protein] synthase II: fabF.
(22) 3-Oxotetradecanoyl-[acp] <=> (3R)-3-Hydroxytetradecanoyl-[acyl-carrier protein]. (3R)-3-Hydroxytetradecanoyl-[acyl-carrier protein] + NADP+ <=> 3-Oxotetradecanoyl-[acp] + NADPH + H+ (R04566, EC 1.1.1.100). Catalysed by 3-oxoacyl-[acyl-carrier protein] reductase: fabG, H9Q79_08695.
(23) (3R)-3-Hydroxytetradecanoyl-[acyl-carrier protein] <=> trans-Tetradec-2-enoyl-[acp]. (3R)-3-Hydroxytetradecanoyl-[acyl-carrier protein] <=> trans-Tetradec-2-enoyl-[acp] + H2O (R04568, EC 4.2.1.59). Catalysed by 3-hydroxyacyl-[acyl-carrier-protein] dehydratase: fabZ.
(24) trans-Tetradec-2-enoyl-[acp] <=> Tetradecanoyl-[acp]. Tetradecanoyl-[acp] + NAD+ <=> trans-Tetradec-2-enoyl-[acp] + NADH + H+ (R04966, EC 1.3.1.9). Catalysed by enoyl-[acyl-carrier protein] reductase II: fabK.
(25) Tetradecanoyl-[acp] + Malonyl-[acyl-carrier protein] <=> 3-Oxohexadecanoyl-[acp]. Tetradecanoyl-[acp] + Malonyl-[acyl-carrier protein] <=> 3-Oxohexadecanoyl-[acp] + CO2 + Acyl-carrier protein (R04968, EC 2.3.1.179). Catalysed by 3-oxoacyl-[acyl-carrier-protein] synthase II: fabF.
(26) 3-Oxohexadecanoyl-[acp] <=> (3R)-3-Hydroxypalmitoyl-[acyl-carrier protein]. (3R)-3-Hydroxypalmitoyl-[acyl-carrier protein] + NADP+ <=> 3-Oxohexadecanoyl-[acp] + NADPH + H+ (R04543, EC 1.1.1.100). Catalysed by 3-oxoacyl-[acyl-carrier protein] reductase: fabG, H9Q79_08695.
(27) (3R)-3-Hydroxypalmitoyl-[acyl-carrier protein] <=> trans-Hexadec-2-enoyl-[acp]. (3R)-3-Hydroxypalmitoyl-[acyl-carrier protein] <=> trans-Hexadec-2-enoyl-[acp] + H2O (R04544, EC 4.2.1.59). Catalysed by 3-hydroxyacyl-[acyl-carrier-protein] dehydratase: fabZ.
(28) trans-Hexadec-2-enoyl-[acp] <=> Hexadecanoyl-[acp]. Hexadecanoyl-[acp] + NAD+ <=> trans-Hexadec-2-enoyl-[acp] + NADH + H+ (R04969, EC 1.3.1.9). Catalysed by enoyl-[acyl-carrier protein] reductase II: fabK.

Valine/isoleucine biosynthesis, pyruvate => valine / 2-oxobutanoate => isoleucine (module M00019, complete in this genome):
(1) Pyruvate <=> (S)-2-Acetolactate. (S)-2-Acetolactate + CO2 <=> 2 Pyruvate (R00226, EC 2.2.1.6). Catalysed by acetolactate synthase I/II/III large subunit: ilvB (H9Q79_02025), H9Q79_08195; acetolactate synthase I/III small subunit: ilvN (H9Q79_03695).
(2) (S)-2-Acetolactate <=> 3-Hydroxy-3-methyl-2-oxobutanoic acid (R05071, EC 1.1.1.86). Catalysed by ketol-acid reductoisomerase: ilvC (H9Q79_03700).
(3) 3-Hydroxy-3-methyl-2-oxobutanoic acid => (R)-2,3-Dihydroxy-3-methylbutanoate. (R)-2,3-Dihydroxy-3-methylbutanoate + NADP+ <=> 3-Hydroxy-3-methyl-2-oxobutanoic acid + NADPH + H+ (R04440, EC 1.1.1.86). Catalysed by ketol-acid reductoisomerase: ilvC.
* Alternative to steps 2-3: (S)-2-Acetolactate => (R)-2,3-Dihydroxy-3-methylbutanoate. (R)-2,3-Dihydroxy-3-methylbutanoate + NADP+ <=> (S)-2-Acetolactate + NADPH + H+ (R04439, EC 1.1.1.86). Catalysed by ketol-acid reductoisomerase: ilvC.
(4) (R)-2,3-Dihydroxy-3-methylbutanoate <=> 3-Methyl-2-oxobutanoic acid. (R)-2,3-Dihydroxy-3-methylbutanoate <=> 3-Methyl-2-oxobutanoic acid + H2O (R04441, EC 4.2.1.9). Catalysed by dihydroxy-acid dehydratase: ilvD (H9Q79_02020).
(5) 3-Methyl-2-oxobutanoic acid <=> L-Valine. L-Valine + 2-Oxoglutarate <=> 3-Methyl-2-oxobutanoic acid + L-Glutamate (R01214, EC 2.6.1.42). Catalysed by branched-chain amino acid aminotransferase: H9Q79_05585.
(6) New starting compound: 2-Oxobutanoate <=> (S)-2-Aceto-2-hydroxybutanoate. Pyruvate + 2-Oxobutanoate <=> (S)-2-Aceto-2-hydroxybutanoate + CO2 (R08648, EC 2.2.1.6). Catalysed by acetolactate synthase I/II/III large subunit: ilvB, H9Q79_08195; acetolactate synthase I/III small subunit: ilvN.
(7) (S)-2-Aceto-2-hydroxybutanoate <=> (R)-3-Hydroxy-3-methyl-2-oxopentanoate (R05069, EC 1.1.1.86). Catalysed by ketol-acid reductoisomerase: ilvC.
(8) (R)-3-Hydroxy-3-methyl-2-oxopentanoate => (R)-2,3-Dihydroxy-3-methylpentanoate. (R)-2,3-Dihydroxy-3-methylpentanoate + NADP+ <=> (R)-3-Hydroxy-3-methyl-2-oxopentanoate + NADPH + H+ (R05068, EC 1.1.1.86). Catalysed by ketol-acid reductoisomerase: ilvC.
(9) (R)-2,3-Dihydroxy-3-methylpentanoate <=> (S)-3-Methyl-2-oxopentanoic acid. (R)-2,3-Dihydroxy-3-methylpentanoate <=> (S)-3-Methyl-2-oxopentanoic acid + H2O (R05070, EC 4.2.1.9). Catalysed by dihydroxy-acid dehydratase: ilvD.
(10) (S)-3-Methyl-2-oxopentanoic acid <=> L-Isoleucine. L-Isoleucine + 2-Oxoglutarate <=> (S)-3-Methyl-2-oxopentanoic acid + L-Glutamate (R02199, EC 2.6.1.42). Catalysed by branched-chain amino acid aminotransferase: H9Q79_05585.

Glycolysis (Embden-Meyerhof pathway), glucose => pyruvate (module M00001, complete in this genome):
(1) alpha-D-Glucose <=> alpha-D-Glucose 6-phosphate. ATP + alpha-D-Glucose <=> ADP + alpha-D-Glucose 6-phosphate (R01786, EC 2.7.1.2). Catalysed by glucokinase: H9Q79_10175, H9Q79_16095.
(2) alpha-D-Glucose 6-phosphate <=> D-Fructose 6-phosphate (R13199, EC 5.3.1.9). Catalysed by glucose-6-phosphate isomerase: H9Q79_13105; glucose-6-phosphate isomerase, archaeal: H9Q79_11505.
(3) D-Fructose 6-phosphate <=> D-Fructose 1,6-bisphosphate. ATP + D-Fructose 6-phosphate <=> ADP + D-Fructose 1,6-bisphosphate (R00756, EC 2.7.1.11). Catalysed by 6-phosphofructokinase 1: pfkA (H9Q79_10110), pfkA (H9Q79_12280); ATP-dependent phosphofructokinase / diphosphate-dependent phosphofructokinase: H9Q79_04180, H9Q79_06910, H9Q79_09615, H9Q79_15190.
(4) D-Fructose 1,6-bisphosphate <=> Glycerone phosphate + D-Glyceraldehyde 3-phosphate (R01068, EC 4.1.2.13). Catalysed by fructose-bisphosphate aldolase, class II: H9Q79_05770, fba (H9Q79_06905), fba (H9Q79_08685), H9Q79_12005.
(5) Glycerone phosphate <=> D-Glyceraldehyde 3-phosphate. D-Glyceraldehyde 3-phosphate <=> Glycerone phosphate (R01015, EC 5.3.1.1). Catalysed by triosephosphate isomerase (TIM): H9Q79_00945.
(6) D-Glyceraldehyde 3-phosphate <=> 3-Phospho-D-glyceroyl phosphate. D-Glyceraldehyde 3-phosphate + Orthophosphate + NAD+ <=> 3-Phospho-D-glyceroyl phosphate + NADH + H+ (R01061, EC 1.2.1.12). Catalysed by glyceraldehyde 3-phosphate dehydrogenase (phosphorylating): gap (H9Q79_00935).
(7) 3-Phospho-D-glyceroyl phosphate <=> 3-Phospho-D-glycerate. ATP + 3-Phospho-D-glycerate <=> ADP + 3-Phospho-D-glyceroyl phosphate (R01512, EC 2.7.2.3). Catalysed by phosphoglycerate kinase: H9Q79_00940.
(8) 3-Phospho-D-glycerate <=> 2-Phospho-D-glycerate. 2-Phospho-D-glycerate <=> 3-Phospho-D-glycerate (R01518, EC 5.4.2.12). Catalysed by 2,3-bisphosphoglycerate-independent phosphoglycerate mutase: H9Q79_02190; 2,3-bisphosphoglycerate-independent phosphoglycerate mutase: H9Q79_15065.
(9) 2-Phospho-D-glycerate <=> Phosphoenolpyruvate. 2-Phospho-D-glycerate <=> Phosphoenolpyruvate + H2O (R00658, EC 4.2.1.11). Catalysed by enolase 1/2/3: eno (H9Q79_02215).
(10) Phosphoenolpyruvate <=> Pyruvate. ATP + Pyruvate <=> ADP + Phosphoenolpyruvate (R00200, EC 2.7.1.40). Catalysed by pyruvate kinase: pyk (H9Q79_16820).

Cobalamin biosynthesis, cobyrinate a,c-diamide => cobalamin (module M00122, complete in this genome):
(1) Cob(II)yrinate a,c diamide <=> Adenosyl cobyrinate a,c diamide. 2 ATP + 2 Cob(II)yrinate a,c diamide + [Reduced NADPH---hemoprotein reductase] <=> 2 Triphosphate + 2 Adenosyl cobyrinate a,c diamide + [Oxidized NADPH---hemoprotein reductase] (R12184, EC 2.5.1.17). Catalysed by cob(I)alamin adenosyltransferase: H9Q79_16905.
(2) Adenosyl cobyrinate a,c diamide <=> Adenosyl cobyrinate hexaamide. Adenosyl cobyrinate a,c diamide + 4 L-Glutamine + 4 ATP + 4 H2O <=> Adenosyl cobyrinate hexaamide + 4 L-Glutamate + 4 Orthophosphate + 4 ADP (R05225, EC 6.3.5.10). Catalysed by adenosylcobyric acid synthase: H9Q79_03940.
(3) Adenosyl cobyrinate hexaamide <=> Adenosyl cobinamide. ATP + Adenosyl cobyrinate hexaamide + (R)-1-Aminopropan-2-ol <=> ADP + Orthophosphate + Adenosyl cobinamide (R07302, EC 6.3.1.10). Catalysed by adenosylcobinamide-phosphate synthase: cobD (H9Q79_03930).
(4) Adenosyl cobinamide <=> Adenosyl cobinamide phosphate. Adenosyl cobinamide + ATP <=> Adenosyl cobinamide phosphate + ADP (R05221, EC 2.7.1.156). Catalysed by adenosylcobinamide kinase / adenosylcobinamide-phosphate guanylyltransferase: H9Q79_03870. Alternatively: Adenosyl cobinamide + GTP <=> Adenosyl cobinamide phosphate + GDP (R06558, EC 2.7.1.156). Catalysed by adenosylcobinamide kinase / adenosylcobinamide-phosphate guanylyltransferase: H9Q79_03870.
* Alternative to steps 3-4: Adenosyl cobyrinate hexaamide <=> Adenosyl cobinamide phosphate. Adenosyl cobyrinate hexaamide + D-1-Aminopropan-2-ol O-phosphate + ATP <=> Adenosyl cobinamide phosphate + ADP + Orthophosphate (R06529, EC 6.3.1.10). Catalysed by adenosylcobinamide-phosphate synthase: cobD.
(5) Adenosyl cobinamide phosphate <=> Adenosine-GDP-cobinamide. Adenosyl cobinamide phosphate + GTP <=> Adenosine-GDP-cobinamide + Diphosphate (R05222, EC 2.7.7.62). Catalysed by adenosylcobinamide kinase / adenosylcobinamide-phosphate guanylyltransferase: H9Q79_03870.
(6) New starting compound: Dimethylbenzimidazole <=> N1-(5-Phospho-alpha-D-ribosyl)-5,6-dimethylbenzimidazole. Nicotinate D-ribonucleotide + Dimethylbenzimidazole <=> Nicotinate + N1-(5-Phospho-alpha-D-ribosyl)-5,6-dimethylbenzimidazole + H+ (R04148, EC 2.4.2.21). Catalysed by nicotinate-nucleotide--dimethylbenzimidazole phosphoribosyltransferase: cobT (H9Q79_03865).
(7) N1-(5-Phospho-alpha-D-ribosyl)-5,6-dimethylbenzimidazole <=> alpha-Ribazole. N1-(5-Phospho-alpha-D-ribosyl)-5,6-dimethylbenzimidazole + H2O <=> alpha-Ribazole + Orthophosphate (R04594, EC 3.1.3.73). Catalysed by alpha-ribazole phosphatase: H9Q79_03885.
(8) Adenosine-GDP-cobinamide + alpha-Ribazole <=> Cobamide coenzyme. Cobamide coenzyme + GMP <=> Adenosine-GDP-cobinamide + alpha-Ribazole (R05223, EC 2.7.8.26). Catalysed by adenosylcobinamide-GDP ribazoletransferase: H9Q79_03875.

Lysine biosynthesis, DAP aminotransferase pathway, aspartate => lysine (module M00527, complete in this genome):
(1) L-Aspartate <=> 4-Phospho-L-aspartate. ATP + L-Aspartate <=> ADP + 4-Phospho-L-aspartate (R00480, EC 2.7.2.4). Catalysed by aspartate kinase: H9Q79_05555.
(2) 4-Phospho-L-aspartate <=> L-Aspartate 4-semialdehyde. L-Aspartate 4-semialdehyde + Orthophosphate + NADP+ <=> 4-Phospho-L-aspartate + NADPH + H+ (R02291, EC 1.2.1.11). Catalysed by aspartate-semialdehyde dehydrogenase: asd (H9Q79_02550).
(3) L-Aspartate 4-semialdehyde <=> (2S,4S)-4-Hydroxy-2,3,4,5-tetrahydrodipicolinate. L-Aspartate 4-semialdehyde + Pyruvate <=> (2S,4S)-4-Hydroxy-2,3,4,5-tetrahydrodipicolinate + H2O (R10147, EC 4.3.3.7). Catalysed by 4-hydroxy-tetrahydrodipicolinate synthase: H9Q79_02410, H9Q79_16040, H9Q79_16620.
(4) (2S,4S)-4-Hydroxy-2,3,4,5-tetrahydrodipicolinate <=> 2,3,4,5-Tetrahydrodipicolinate. 2,3,4,5-Tetrahydrodipicolinate + NAD+ + H2O <=> (2S,4S)-4-Hydroxy-2,3,4,5-tetrahydrodipicolinate + NADH + H+ (R04198, EC 1.17.1.8). Catalysed by 4-hydroxy-tetrahydrodipicolinate reductase: H9Q79_16045. Alternatively: 2,3,4,5-Tetrahydrodipicolinate + NADP+ + H2O <=> (2S,4S)-4-Hydroxy-2,3,4,5-tetrahydrodipicolinate + NADPH + H+ (R04199, EC 1.17.1.8). Catalysed by 4-hydroxy-tetrahydrodipicolinate reductase: H9Q79_16045.
(5) 2,3,4,5-Tetrahydrodipicolinate <=> LL-2,6-Diaminoheptanedioate. LL-2,6-Diaminoheptanedioate + 2-Oxoglutarate <=> 2,3,4,5-Tetrahydrodipicolinate + L-Glutamate + H2O (R07613, EC 2.6.1.83). Catalysed by LL-diaminopimelate aminotransferase: H9Q79_04310, H9Q79_05560.
(6) LL-2,6-Diaminoheptanedioate <=> meso-2,6-Diaminoheptanedioate (R02735, EC 5.1.1.7). Catalysed by diaminopimelate epimerase: H9Q79_15220.
(7) meso-2,6-Diaminoheptanedioate <=> L-Lysine. meso-2,6-Diaminoheptanedioate <=> L-Lysine + CO2 (R00451, EC 4.1.1.20). Catalysed by diaminopimelate decarboxylase: H9Q79_16825.

Gluconeogenesis, oxaloacetate => fructose-6P (module M00003, complete in this genome):
(1) Oxaloacetate <=> Phosphoenolpyruvate. ATP + Oxaloacetate <=> ADP + Phosphoenolpyruvate + CO2 (R00341, EC 4.1.1.49). Catalysed by phosphoenolpyruvate carboxykinase (ATP): pckA (H9Q79_08070).
(2) Phosphoenolpyruvate <=> 2-Phospho-D-glycerate. Reaction R00658 (eno), as in step 9 of module M00001.
(3) 2-Phospho-D-glycerate <=> 3-Phospho-D-glycerate. Reaction R01518 (H9Q79_02190, H9Q79_15065), as in step 8 of module M00001.
(4) 3-Phospho-D-glycerate <=> 3-Phospho-D-glyceroyl phosphate. Reaction R01512 (H9Q79_00940), as in step 7 of module M00001.
(5) 3-Phospho-D-glyceroyl phosphate <=> D-Glyceraldehyde 3-phosphate. Reaction R01061 (gap), as in step 6 of module M00001.
(6) D-Glyceraldehyde 3-phosphate <=> Glycerone phosphate. Reaction R01015 (H9Q79_00945), as in step 5 of module M00001.
(7) Glycerone phosphate + D-Glyceraldehyde 3-phosphate <=> D-Fructose 1,6-bisphosphate. Reaction R01068 (H9Q79_05770, fba, H9Q79_12005), as in step 4 of module M00001.
(8) D-Fructose 1,6-bisphosphate <=> D-Fructose 6-phosphate. D-Fructose 1,6-bisphosphate + H2O <=> D-Fructose 6-phosphate + Orthophosphate (R00762, EC 3.1.3.11). Catalysed by fructose-1,6-bisphosphatase III: H9Q79_08025.

UDP-MurNAc biosynthesis, Fru-6P => UDP-MurNAc (module M00995, complete in this genome):
(1) D-Fructose 6-phosphate <=> D-Glucosamine 6-phosphate. L-Glutamine + D-Fructose 6-phosphate <=> L-Glutamate + D-Glucosamine 6-phosphate (R00768, EC 2.6.1.16). Catalysed by glutamine---fructose-6-phosphate transaminase (isomerizing): glmS (H9Q79_08100).
(2) D-Glucosamine 6-phosphate <=> alpha-D-Glucosamine 1-phosphate. alpha-D-Glucosamine 1-phosphate <=> D-Glucosamine 6-phosphate (R02060, EC 5.4.2.10). Catalysed by phosphoglucosamine mutase: H9Q79_16470.
(3) alpha-D-Glucosamine 1-phosphate <=> N-Acetyl-alpha-D-glucosamine 1-phosphate. Acetyl-CoA + alpha-D-Glucosamine 1-phosphate <=> CoA + N-Acetyl-alpha-D-glucosamine 1-phosphate (R05332, EC 2.3.1.157). Catalysed by bifunctional UDP-N-acetylglucosamine pyrophosphorylase / glucosamine-1-phosphate N-acetyltransferase: H9Q79_02570.
(4) N-Acetyl-alpha-D-glucosamine 1-phosphate <=> UDP-N-acetyl-alpha-D-glucosamine. UTP + N-Acetyl-alpha-D-glucosamine 1-phosphate <=> Diphosphate + UDP-N-acetyl-alpha-D-glucosamine (R00416, EC 2.7.7.23). Catalysed by bifunctional UDP-N-acetylglucosamine pyrophosphorylase / glucosamine-1-phosphate N-acetyltransferase: H9Q79_02570.
(5) UDP-N-acetyl-alpha-D-glucosamine <=> UDP-N-acetyl-3-(1-carboxyvinyl)-D-glucosamine. Phosphoenolpyruvate + UDP-N-acetyl-alpha-D-glucosamine <=> UDP-N-acetyl-3-(1-carboxyvinyl)-D-glucosamine + Orthophosphate (R00660, EC 2.5.1.7). Catalysed by UDP-N-acetylglucosamine 1-carboxyvinyltransferase: murA (H9Q79_10695), H9Q79_14425.
(6) UDP-N-acetyl-3-(1-carboxyvinyl)-D-glucosamine <=> UDP-N-acetylmuramate. UDP-N-acetylmuramate + NAD+ <=> UDP-N-acetyl-3-(1-carboxyvinyl)-D-glucosamine + NADH + H+ (R03191, EC 1.3.1.98). Catalysed by UDP-N-acetylmuramate dehydrogenase: murB (H9Q79_11405). Alternatively: UDP-N-acetylmuramate + NADP+ <=> UDP-N-acetyl-3-(1-carboxyvinyl)-D-glucosamine + NADPH + H+ (R03192, EC 1.3.1.98). Catalysed by UDP-N-acetylmuramate dehydrogenase: murB.

Tryptophan biosynthesis, chorismate => tryptophan (module M00023, complete in this genome):
(1) Chorismate <=> Anthranilate. Chorismate + Ammonia <=> Anthranilate + Pyruvate + H2O (R00985, EC 4.1.3.27). Catalysed by anthranilate synthase component I: trpE (H9Q79_00530); anthranilate synthase component II: H9Q79_00535. Alternatively: Chorismate + L-Glutamine <=> Anthranilate + Pyruvate + L-Glutamate (R00986, EC 4.1.3.27). Catalysed by anthranilate synthase component I: trpE; anthranilate synthase component II: H9Q79_00535.
(2) Anthranilate <=> N-(5-Phospho-D-ribosyl)anthranilate. N-(5-Phospho-D-ribosyl)anthranilate + Diphosphate <=> Anthranilate + 5-Phospho-alpha-D-ribose 1-diphosphate (R01073, EC 2.4.2.18). Catalysed by anthranilate phosphoribosyltransferase: trpD (H9Q79_00540).
(3) N-(5-Phospho-D-ribosyl)anthranilate <=> 1-(2-Carboxyphenylamino)-1-deoxy-D-ribulose 5-phosphate (R03509, EC 5.3.1.24). Catalysed by phosphoribosylanthranilate isomerase: H9Q79_00550.
(4) 1-(2-Carboxyphenylamino)-1-deoxy-D-ribulose 5-phosphate <=> Indoleglycerol phosphate. 1-(2-Carboxyphenylamino)-1-deoxy-D-ribulose 5-phosphate <=> Indoleglycerol phosphate + CO2 + H2O (R03508, EC 4.1.1.48). Catalysed by indole-3-glycerol phosphate synthase: trpC (H9Q79_00545).
(5) Indoleglycerol phosphate <=> L-Tryptophan. L-Serine + Indoleglycerol phosphate <=> L-Tryptophan + D-Glyceraldehyde 3-phosphate + H2O (R02722, EC 4.2.1.20). Catalysed by tryptophan synthase alpha chain: H9Q79_00560; tryptophan synthase beta chain: trpB (H9Q79_00555); tryptophan synthase beta chain: H9Q79_03735.

De novo pyrimidine biosynthesis, glutamine (+ PRPP) => UMP (module M00051, complete in this genome):
(1) L-Glutamine <=> Carbamoyl phosphate. 2 ATP + L-Glutamine + HCO3- + H2O <=> 2 ADP + Orthophosphate + L-Glutamate + Carbamoyl phosphate (R00575, EC 6.3.5.5). Catalysed by carbamoyl-phosphate synthase large subunit: carB (H9Q79_06580), carB (H9Q79_07165); carbamoyl-phosphate synthase small subunit: H9Q79_06585.
(2) Carbamoyl phosphate <=> N-Carbamoyl-L-aspartate. Carbamoyl phosphate + L-Aspartate <=> Orthophosphate + N-Carbamoyl-L-aspartate (R01397, EC 2.1.3.2). Catalysed by aspartate carbamoyltransferase catalytic subunit: pyrB (H9Q79_03535); aspartate carbamoyltransferase regulatory subunit: H9Q79_03540.
(3) N-Carbamoyl-L-aspartate <=> (S)-Dihydroorotate. (S)-Dihydroorotate + H2O <=> N-Carbamoyl-L-aspartate (R01993, EC 3.5.2.3). Catalysed by dihydroorotase: H9Q79_01490, H9Q79_07465.
(4) (S)-Dihydroorotate <=> Orotate. (S)-Dihydroorotate + NAD+ <=> Orotate + H+ + NADH (R01869, EC 1.3.1.14). Catalysed by dihydroorotate dehydrogenase electron transfer subunit: H9Q79_01500; dihydroorotate dehydrogenase (NAD+) catalytic subunit: H9Q79_01505.
(5) Orotate + 5-Phospho-alpha-D-ribose 1-diphosphate <=> Orotidine 5'-phosphate. Orotidine 5'-phosphate + Diphosphate <=> Orotate + 5-Phospho-alpha-D-ribose 1-diphosphate (R01870, EC 2.4.2.10). Catalysed by orotate phosphoribosyltransferase: pyrE (H9Q79_01520).
(6) Orotidine 5'-phosphate <=> UMP. Orotidine 5'-phosphate <=> UMP + CO2 (R00965, EC 4.1.1.23). Catalysed by orotidine-5'-phosphate decarboxylase: pyrF (H9Q79_01495).

Ornithine biosynthesis, glutamate => ornithine (module M00028, complete in this genome):
(1) L-Glutamate <=> N-Acetyl-L-glutamate. Acetyl-CoA + L-Glutamate <=> CoA + N-Acetyl-L-glutamate (R00259, EC 2.3.1.1). Catalysed by glutamate N-acetyltransferase / amino-acid N-acetyltransferase: argJ (H9Q79_08585).
(2) N-Acetyl-L-glutamate <=> N-Acetyl-L-glutamate 5-phosphate. ATP + N-Acetyl-L-glutamate <=> ADP + N-Acetyl-L-glutamate 5-phosphate (R02649, EC 2.7.2.8). Catalysed by acetylglutamate kinase: argB (H9Q79_08580).
(3) N-Acetyl-L-glutamate 5-phosphate <=> N-Acetyl-L-glutamate 5-semialdehyde. N-Acetyl-L-glutamate 5-semialdehyde + Orthophosphate + NADP+ <=> N-Acetyl-L-glutamate 5-phosphate + NADPH + H+ (R03443, EC 1.2.1.38). Catalysed by N-acetyl-gamma-glutamyl-phosphate reductase: H9Q79_08590.
(4) N-Acetyl-L-glutamate 5-semialdehyde <=> N-Acetylornithine. N-Acetylornithine + 2-Oxoglutarate <=> N-Acetyl-L-glutamate 5-semialdehyde + L-Glutamate (R02283, EC 2.6.1.11). Catalysed by acetylornithine/N-succinyldiaminopimelate aminotransferase: H9Q79_08575.
(5) N-Acetylornithine <=> L-Ornithine. N-Acetylornithine + L-Glutamate <=> L-Ornithine + N-Acetyl-L-glutamate (R02282, EC 2.3.1.35). Catalysed by glutamate N-acetyltransferase / amino-acid N-acetyltransferase: argJ.

NAD biosynthesis, aspartate => quinolinate => NAD (module M00115, complete in this genome):
(1) L-Aspartate <=> Iminoaspartate. L-Aspartate + Oxygen <=> Iminoaspartate + Hydrogen peroxide (R00481, EC 1.4.3.16). Catalysed by L-aspartate oxidase: H9Q79_09180.
(2) Iminoaspartate <=> Quinolinate. Quinolinate + 2 H2O + Orthophosphate <=> Iminoaspartate + Glycerone phosphate (R04292, EC 2.5.1.72). Catalysed by quinolinate synthase: nadA (H9Q79_09175).
(3) Quinolinate <=> Nicotinate D-ribonucleotide. Nicotinate D-ribonucleotide + Diphosphate + CO2 <=> Quinolinate + 5-Phospho-alpha-D-ribose 1-diphosphate (R03348, EC 2.4.2.19). Catalysed by nicotinate-nucleotide pyrophosphorylase (carboxylating): nadC (H9Q79_09185).
(4) Nicotinate D-ribonucleotide <=> Deamino-NAD+. ATP + Nicotinate D-ribonucleotide <=> Diphosphate + Deamino-NAD+ (R03005, EC 2.7.7.18). Catalysed by nicotinate-nucleotide adenylyltransferase: H9Q79_04770.
(5) Deamino-NAD+ <=> NAD+. ATP + Deamino-NAD+ + L-Glutamine + H2O <=> AMP + Diphosphate + NAD+ + L-Glutamate (R00257, EC 6.3.5.1). Catalysed by NAD+ synthase (glutamine-hydrolysing): H9Q79_15355.

Pentose phosphate pathway, non-oxidative phase, fructose-6P => ribose-5P (module M00007, complete in this genome):
(1) D-Fructose 6-phosphate + D-Glyceraldehyde 3-phosphate <=> D-Erythrose 4-phosphate + D-Xylulose 5-phosphate (R01067, EC 2.2.1.1). Catalysed by transketolase: H9Q79_06940, H9Q79_06945, H9Q79_09580, H9Q79_09585, H9Q79_10545, H9Q79_10550, H9Q79_12085, H9Q79_12190, H9Q79_12195, H9Q79_14635, H9Q79_14640.
(2) D-Erythrose 4-phosphate + D-Fructose 6-phosphate <=> Sedoheptulose 7-phosphate + D-Glyceraldehyde 3-phosphate. Sedoheptulose 7-phosphate + D-Glyceraldehyde 3-phosphate <=> D-Erythrose 4-phosphate + D-Fructose 6-phosphate (R08575, EC 2.2.1.2). Catalysed by transaldolase: fsa (H9Q79_09590).
(3) Sedoheptulose 7-phosphate + D-Glyceraldehyde 3-phosphate <=> D-Ribose 5-phosphate + D-Xylulose 5-phosphate (R01641, EC 2.2.1.1). Catalysed by transketolase: H9Q79_06940, H9Q79_06945, H9Q79_09580, H9Q79_09585, H9Q79_10545, H9Q79_10550, H9Q79_12085, H9Q79_12190, H9Q79_12195, H9Q79_14635, H9Q79_14640.
(4) D-Xylulose 5-phosphate <=> D-Ribulose 5-phosphate. D-Ribulose 5-phosphate <=> D-Xylulose 5-phosphate (R01529, EC 5.1.3.1). Catalysed by ribulose-phosphate 3-epimerase: rpe (H9Q79_10765).
(5) D-Ribulose 5-phosphate <=> D-Ribose 5-phosphate. D-Ribose 5-phosphate <=> D-Ribulose 5-phosphate (R01056, EC 5.3.1.6). Catalysed by ribose 5-phosphate isomerase B: rpiB (H9Q79_06915), H9Q79_10130, rpiB (H9Q79_11345), H9Q79_12060, rpiB (H9Q79_12350), H9Q79_15395, H9Q79_17335.

C1-unit interconversion, prokaryotes (module M00140, complete in this genome):
(1) Tetrahydrofolate <=> 5,10-Methylenetetrahydrofolate. 5,10-Methylenetetrahydrofolate + Glycine + H2O <=> Tetrahydrofolate + L-Serine (R00945, EC 2.1.2.1). Catalysed by glycine hydroxymethyltransferase: H9Q79_16650.
(2) 5,10-Methylenetetrahydrofolate <=> 5,10-Methenyltetrahydrofolate. 5,10-Methylenetetrahydrofolate + NADP+ <=> 5,10-Methenyltetrahydrofolate + NADPH (R01220, EC 1.5.1.5). Catalysed by methylenetetrahydrofolate dehydrogenase (NADP+) / methenyltetrahydrofolate cyclohydrolase: H9Q79_03195.
(3) 5,10-Methenyltetrahydrofolate <=> 10-Formyltetrahydrofolate. 5,10-Methenyltetrahydrofolate + H2O <=> 10-Formyltetrahydrofolate + H+ (R01655, EC 3.5.4.9). Catalysed by methylenetetrahydrofolate dehydrogenase (NADP+) / methenyltetrahydrofolate cyclohydrolase: H9Q79_03195; methenyltetrahydrofolate cyclohydrolase: H9Q79_03190.
(4) 10-Formyltetrahydrofolate <=> Tetrahydrofolate. Tetrahydrofolate + Formate + ATP <=> ADP + Orthophosphate + 10-Formyltetrahydrofolate (R00943, EC 6.3.4.3). Catalysed by formate--tetrahydrofolate ligase: H9Q79_03185, H9Q79_15250.

Leucine biosynthesis, 2-oxoisovalerate => 2-oxoisocaproate (module M00432, complete in this genome):
(1) 3-Methyl-2-oxobutanoic acid + Acetyl-CoA <=> alpha-Isopropylmalate. alpha-Isopropylmalate + CoA <=> Acetyl-CoA + 3-Methyl-2-oxobutanoic acid + H2O (R01213, EC 2.3.3.13). Catalysed by 2-isopropylmalate synthase: H9Q79_03830.
(2) alpha-Isopropylmalate => (2R,3S)-3-Isopropylmalate. alpha-Isopropylmalate <=> 2-Isopropylmaleate + H2O (R03968, EC 4.2.1.33). Catalysed by 3-isopropylmalate/(R)-2-methylmalate dehydratase large subunit: leuC (H9Q79_03710); 3-isopropylmalate/(R)-2-methylmalate dehydratase small subunit: leuD (H9Q79_03715). Then: (2R,3S)-3-Isopropylmalate <=> 2-Isopropylmaleate + H2O (R04001, EC 4.2.1.33). Catalysed by 3-isopropylmalate/(R)-2-methylmalate dehydratase large subunit: leuC; 3-isopropylmalate/(R)-2-methylmalate dehydratase small subunit: leuD.
